Cardiolipin Biosynthesis CL(14:0(3-OH)/15:0/14:0(3-OH)/15:0) (SMP0672665)

Organism: Escherichia coli K-12
Category: Metabolite Pathway / Metabolic

Description:
Phospholipids are membrane components in E. coli. The major phospholipids of E. coli are phosphatidylethanolamine, phosphatidylglycerol, and cardiolipin. All phospholipids contain sn-glycerol-3-phosphate esterified with fatty acids at the sn-1 and sn-2 positions. The reaction starts from a glycerone phosphate (dihydroxyacetone phosphate) produced in glycolysis. The glycerone phosphate is transformed into an sn-glycerol 3-phosphate (glycerol 3 phosphate) by NADPH-driven glycerol-3-phosphate dehydrogenase. sn-Glycerol 3-phosphate is transformed to a 1-acyl-sn-glycerol 3-phosphate (lysophosphatidic acid). This can be achieved by an sn-glycerol-3-phosphate acyltransferase that interacts either with a long-chain acyl-CoA or with an acyl-[acp]. The 1-acyl-sn-glycerol 3-phosphate is transformed into a 1,2-diacyl-sn-glycerol 3-phosphate (phosphatidic acid) through a 1-acylglycerol-3-phosphate O-acyltransferase. This compound is then converted into a CPD-diacylglycerol through a CTP phosphatidate cytididyltransferase. CPD-diacylglycerol can be transformed either into an L-1-phosphatidylserine or an L-1-phosphatidylglycerol-phosphate through a phosphatidylserine synthase or a phosphatidylglycerophosphate synthase, respectively. The L-1-phosphatidylserine transforms into L-1-phosphatidylethanolamine through a phosphatidylserine decarboxylase. On the other hand, L-1-phosphatidylglycerol-phosphate gets transformed into an L-1-phosphatidyl-glycerol through a phosphatidylglycerophosphatase. These 2 products combine to produce a cardiolipin and an ethanolamine. The L-1 phosphatidyl-glycerol can also interact with cardiolipin synthase resulting in a glycerol and a cardiolipin.

References:
PMID 8041620, PMID 9278503, PMID 16738553, PMID 10074094, PMID 6251087, PMID 6997313, PMID 1557036, PMID 2995358, PMID 2002065, PMID 9205837, PMID 3042771, PMID 7610040, PMID 3003065, PMID 8195097, PMID 9097040, PMID 2846511, PMID 8940025